One subsystem of Model Exported from COBRA Toolbox (hongzhonglu/yeast_GEM_multi_omics_analysis), a genome-scale metabolic model of Saccharomyces cerevisiae S288C: 61 reactions and 38 genes.

1. adenosine monophosphate deaminase
   AMP + H+ + H2O => ammonium + IMP  (cytoplasm)
   Genes: AMD1 [YML035C]

2. adenylosuccinate synthase
   GTP + IMP + L-aspartate => adenylo-succinate + GDP + 2 H+ + phosphate  (cytoplasm)
   Genes: ADE12 [YNL220W]

3. adenylosuccinate lyase
   adenylo-succinate <=> AMP + fumarate  (cytoplasm)
   Genes: ADE13 [YLR359W]

4. IMP dehydrogenase
   H2O + IMP + NAD => H+ + NADH + xanthosine-5-phosphate  (cytoplasm)
   Genes: IMD2 [YHR216W] or IMD3 [YLR432W] or IMD4 [YML056C]

5. GMP synthase
   ATP + H2O + L-glutamine + xanthosine-5-phosphate => AMP + diphosphate + GMP + 2 H+ + L-glutamate  (cytoplasm)
   Genes: GUA1 [YMR217W]

6. guanylate kinase
   ATP + GMP => ADP + GDP  (cytoplasm)
   Genes: GUK1 [YDR454C]

7. guanylate kinase (GMP:dATP)
   dATP + GMP <=> dADP + GDP  (cytoplasm)
   Genes: GUK1 [YDR454C]

8. nucleoside diphosphate kinase
   ATP + dADP => ADP + dATP  (cytoplasm)
   Genes: YNK1 [YKL067W]

9. dATP deamination
   dATP + H+ + H2O => ammonium + dITP  (cytoplasm)

10. nucleoside diphosphate kinase
   ATP + dIDP <=> ADP + dITP  (cytoplasm)
   Genes: YNK1 [YKL067W]

11. Inosine triphosphate pyrophosphatase (ITPase) (Inosine triphosphatase) (EC 3.6.1.9) (Hydroxylaminopurine sensitivity protein 1) (Non-canonical purine NTP pyrophosphatase) (Non-standard purine NTP pyrophosphatase) (Nucleoside-triphosphate diphosphatase) (Nucleoside-triphosphate pyrophosphatase) (NTPase)
   dATP + H2O => dAMP + diphosphate + H+  (cytoplasm)
   Genes: HAM1 [YJR069C]
   Note: added after new annotation (PR #142)

12. deoxyadenylate kinase
   ATP + dAMP <=> ADP + dADP  (cytoplasm)
   Genes: FAP7 [YDL166C]

13. dADP deamination
   dADP + H+ + H2O => ammonium + dIDP  (cytoplasm)

14. Endopolyphosphatase (EC 3.6.1.10) (Deoxyadenosine triphosphate phosphohydrolase) (dATP phosphohydrolase) (EC 3.6.1.-) (Exopolyphosphatase) (EC 3.6.1.11) (Phosphate metabolism protein 5)
   dATP + H2O => dADP + H+ + phosphate  (cytoplasm)
   Genes: PPN1 [YDR452W]
   Note: added after new annotation (PR #142)

15. 5'-nucleotidase (XMP)
   H2O + xanthosine-5-phosphate => phosphate + xanthosine  (cytoplasm)

16. inosine monophosphate cyclohydrolase
   phosphoribosyl-formamido-carboxamide <=> H2O + IMP  (cytoplasm)
   Genes: ADE16 [YLR028C] or ADE17 [YMR120C]

17. adenylate kinase
   AMP + ATP => 2 ADP  (cytoplasm)
   Genes: FAP7 [YDL166C] or ADK1 [YDR226W]

18. guanine phosphoribosyltransferase
   guanine + PRPP => diphosphate + GMP  (cytoplasm)
   Genes: HPT1 [YDR399W]

19. hypoxanthine phosphoribosyltransferase (Hypoxanthine)
   hypoxanthine + PRPP => diphosphate + IMP  (cytoplasm)
   Genes: HPT1 [YDR399W]

20. nucleoside diphosphate kinase
   ATP + GDP => ADP + GTP  (cytoplasm)
   Genes: YNK1 [YKL067W]

21. nucleoside triphosphatase
   GTP + H2O => GDP + H+ + phosphate  (cytoplasm)
   Genes: FUN12 [YAL035W] or DNM1 [YLL001W] or YND1 [YER005W]

22. phosphoribosylpyrophosphate amidotransferase
   H2O + L-glutamine + PRPP => 5-phosphoribosylamine + diphosphate + L-glutamate  (cytoplasm)
   Genes: ADE4 [YMR300C]

23. phosphoribosylglycinamidine synthetase
   5-phosphoribosylamine + ATP + L-glycine => 5-phospho-ribosyl-glycineamide + ADP + H+ + phosphate  (cytoplasm)
   Genes: ADE57 [YGL234W]

24. glycinamide ribotide transformylase
   10-formyl-THF + 5-phospho-ribosyl-glycineamide => 5'-phosphoribosyl-N-formylglycineamide + H+ + THF  (cytoplasm)
   Genes: ADE8 [YDR408C]

25. 5'-phosphoribosylformyl glycinamidine synthetase
   5'-phosphoribosyl-N-formylglycineamide + ATP + H2O + L-glutamine => 5'-phosphoribosyl-N-formylglycineamidine + ADP + H+ + L-glutamate + phosphate  (cytoplasm)
   Genes: ADE6 [YGR061C]

26. phopshoribosylaminoimidazole synthetase
   5'-phosphoribosyl-N-formylglycineamidine + ATP => 5'-phosphoribosyl-5-aminoimidazole + ADP + H+ + phosphate  (cytoplasm)
   Genes: ADE57 [YGL234W]
   Note: MetaNetX ID curated (PR #220) | alternative MetaNetX ID MNXR108734 (PR #220) | model.S(601,678) curated (PR #222)

27. phosphoribosylaminoimidazole-carboxylase
   5'-phosphoribosyl-5-aminoimidazole + CO2 => H+ + phosphoribosyl-carboxy-aminoimidazole  (cytoplasm)
   Genes: ADE2 [YOR128C]
   Note: alternative MetaNetX ID MNXR136160 (PR #220) | KEGG ID curated (PR #220) | alternative KEGG ID "R07404, R7405" (PR #220) | model.S(288,700) curated (PR #222) | model.S(324,700) curated (PR #222) | model.S(610,700) curated (PR #222) | model.S(1035,700) curated (PR #222)

28. phosphoribosyl amino imidazolesuccinocarbozamide synthetase
   ATP + L-aspartate + phosphoribosyl-carboxy-aminoimidazole => 5'-phosphoribosyl-4-(N-succinocarboxamide)-5-aminoimidazole + ADP + 2 H+ + phosphate  (cytoplasm)
   Genes: ADE1 [YAR015W]
   Note: model.S(601,697) curated (PR #222)

29. adenylosuccinate lyase (AICAR)
   5'-phosphoribosyl-4-(N-succinocarboxamide)-5-aminoimidazole => AICAR + fumarate  (cytoplasm)
   Genes: ADE13 [YLR359W]

30. phosphoribosylaminoimidazolecarboxamide formyltransferase
   10-formyl-THF + AICAR <=> phosphoribosyl-formamido-carboxamide + THF  (cytoplasm)
   Genes: ADE16 [YLR028C] or ADE17 [YMR120C]

31. ribonucleoside-triphosphate reductase (ATP)
   ATP + H+ + TRX1 => dATP + H2O + TRX1 disulphide  (cytoplasm)
   Genes: TRX2 [YGR209C]
   Note: alternative MetaNetX ID MNXR137376 (PR #220) | model.S(601,741) curated (PR #222)

32. ribonucleoside-triphosphate reductase (GTP)
   GTP + H+ + TRX1 => dGTP + H2O + TRX1 disulphide  (cytoplasm)
   Genes: TRX2 [YGR209C]
   Note: alternative MetaNetX ID MNXR137377 (PR #220) | model.S(601,743) curated (PR #222)

33. nucleoside-triphosphatase (dGTP)
   dGTP + H2O => dGDP + H+ + phosphate  (cytoplasm)

34. deoxyguanylate kinase (dGMP:ATP)
   ATP + dGMP <=> ADP + dGDP  (cytoplasm)
   Genes: GUK1 [YDR454C]

35. nucleoside diphosphate kinase
   ATP + dGDP => ADP + dGTP  (cytoplasm)
   Genes: YNK1 [YKL067W]

36. 2'-Deoxyguanosine 5'-triphosphate diphosphohydrolase
   dGTP + H2O => dGMP + diphosphate + H+  (cytoplasm)
   Genes: HAM1 [YJR069C]
   Note: added after new annotation (PR #142)

37. nucleoside-diphosphatase (dGDP)
   dGDP + H2O => dGMP + H+ + phosphate  (cytoplasm)

38. ribonucleotide reductase
   ADP + H+ + TRX1 => dADP + H2O + TRX1 disulphide  (cytoplasm)
   Genes: RNR1 [YER070W] or RNR4 [YGR180C] or RNR3 [YIL066C] or RNR2 [YJL026W]
   Note: alternative MetaNetX ID MNXR137337 (PR #220) | model.S(601,745) curated (PR #222)

39. ribonucleotide reductase
   ADP + H+ + TRX1 => dADP + H2O + TRX1 disulphide  (cytoplasm)
   Genes: RNR1 [YER070W] or RNR4 [YGR180C] or RNR3 [YIL066C] or RNR2 [YJL026W]
   Note: alternative MetaNetX ID MNXR137337 (PR #220) | model.S(607,746) curated (PR #222)

40. ribonucleotide reductase
   GDP + H+ + TRX1 => dGDP + H2O + TRX1 disulphide  (cytoplasm)
   Genes: RNR1 [YER070W] or RNR4 [YGR180C] or RNR3 [YIL066C] or RNR2 [YJL026W]
   Note: alternative MetaNetX ID MNXR137338 (PR #220) | model.S(601,749) curated (PR #222)

41. ribonucleotide reductase
   GDP + H+ + TRX1 => dGDP + H2O + TRX1 disulphide  (cytoplasm)
   Genes: RNR1 [YER070W] or RNR4 [YGR180C] or RNR3 [YIL066C] or RNR2 [YJL026W]
   Note: alternative MetaNetX ID MNXR137338 (PR #220) | model.S(607,750) curated (PR #222)

42. 5'-nucleotidase (AMP)
   AMP + H2O => adenosine + phosphate  (cytoplasm)

43. adenosine kinase
   adenosine + ATP => ADP + AMP + H+  (cytoplasm)
   Genes: ADO1 [YJR105W]

44. adenosine phosphorylase
   adenosine + phosphate <=> adenine + alpha-D-ribose 1-phosphate(2-)  (cytoplasm)
   Genes: PNP1 [YLR209C]
   Note: New rxns from databases curation (PR #304)

45. adenine phosphoribosyltransferase
   adenine + PRPP => AMP + diphosphate  (cytoplasm)
   Genes: APT2 [YDR441C] or APT1 [YML022W]

46. ATP deamination
   ATP + H+ + H2O => ammonium + ITP  (cytoplasm)

47. ADP deamination
   ADP + H+ + H2O => ammonium + IDP  (cytoplasm)

48. nucleoside diphosphate kinase
   ATP + IDP => ADP + ITP  (cytoplasm)
   Genes: YNK1 [YKL067W]

49. insosine kinase
   ATP + inosine => ADP + H+ + IMP  (cytoplasm)

50. ADP-ribose 1''-phosphate phosphatase (EC 3.1.3.84) (EC 3.2.2.-) ([Protein ADP-ribosylglutamate] hydrolase)
   H2O + ADP-D-ribose 1''-phosphate <=> phosphate + ADP-ribose  (cytoplasm)
   Genes: POA1 [YBR022W] or PDL32 [YMR087W]
   Note: added after new annotation (PR #142)

51. ADP-ribose pyrophosphatase (EC 3.6.1.13) (ADP-ribose diphosphatase) (ADP-ribose phosphohydrolase) (Adenosine diphosphoribose pyrophosphatase) (ADPR-PPase)
   H2O + ADP-ribose <=> AMP + 2 H+ + D-ribofuranose 5-phosphate  (cytoplasm)
   Genes: YSA1 [YBR111C]
   Note: added after new annotation (PR #142)

52. nucleoside-triphosphate diphosphohydrolase
   H2O + ribonucleoside 5'-triphosphate => diphosphate + H+ + ribonucleoside 5'-phosphate  (cytoplasm)
   Genes: HAM1 [YJR069C]
   Note: added after new annotation (PR #142)

53. dTTP diphosphohydrolase
   dTTP + H2O => diphosphate + dTMP + H+  (cytoplasm)
   Genes: HAM1 [YJR069C]
   Note: added after new annotation (PR #142)

54. Inosine triphosphate pyrophosphatase (ITPase) (Inosine triphosphatase) (EC 3.6.1.9) (Hydroxylaminopurine sensitivity protein 1) (Non-canonical purine NTP pyrophosphatase) (Non-standard purine NTP pyrophosphatase) (Nucleoside-triphosphate diphosphatase) (Nucleoside-triphosphate pyrophosphatase) (NTPase)
   H2O + 2'-deoxyribonucleoside 5'-triphosphate <=> diphosphate + H+ + 2'-deoxyribonucleoside 5'-phosphate  (cytoplasm)
   Genes: HAM1 [YJR069C]
   Note: added after new annotation (PR #142)

55. Polyphosphate phosphohydrolase
   H2O + polyphosphate <=> H+ + 2 phosphate  (cytoplasm)
   Genes: PPX1 [YHR201C] or PPN1 [YDR452W]
   Note: added after new annotation (PR #142)

56. alkaline phosphatase
   H2O + guanosine 2'-monophosphate => guanosine + phosphate  (cytoplasm)

57. guanosine kinase
   ATP + guanosine => ADP + GMP + H+  (cytoplasm)

58. Guanosine 3'-phosphate phosphohydrolase
   H2O + 3'-GMP => guanosine + phosphate  (cytoplasm)

59. adenosine 3'-phosphate phosphohydrolase
   H2O + 3'-AMP => adenosine + phosphate  (cytoplasm)

60. Triphosphate phosphohydrolase
   H2O + triphosphate => diphosphate + phosphate  (cytoplasm)
   Genes: PPX1 [YHR201C] or PPN1 [YDR452W]

61. alkaline phosphatase
   adenosine 2'-phosphate + H2O => adenosine + phosphate  (cytoplasm)

Genes: ADE6, APT2, APT1, ADO1, AMD1, FAP7, ADK1, ADE13, ADE12, GUK1, ADE8, GUA1, HPT1, IMD2, IMD3, IMD4, ADE16, ADE17, YNK1, FUN12, DNM1, YND1, ADE57, ADE1, ADE2, ADE4, TRX2, RNR1, RNR4, RNR3, RNR2, POA1, PDL32, YSA1, HAM1, PPX1, PPN1, PNP1

Subsystem: Purine metabolism